GCA_000742135.1 (dienerlab/2026_strain_course): ribitol degradation
Organism: an organism or community that the file does not name
3 reactions and 2 genes.

1. Ribitol:NAD+ 2-oxidoreductase, EC 1.1.1.56
   NAD + Ribitol <-> H+ + NADH + D-Ribulose  (cytosol)
   Genes: KN046818_1_4052
   KEGG R01895; MetaNetX MNXR103437

2. ATP:D-ribulose 5-phosphotransferase, EC 2.7.1.16
   ATP + D-Ribulose -> H+ + ADP + D-Ribulose5-phosphate  (cytosol)
   Genes: KN046818_1_519
   KEGG R01526; MetaNetX MNXR103432

3. Ribitol:NAD+ 2-oxidoreductase, EC 1.1.1.56
   NAD + Ribitol <-> H+ + NADH + alpha-D-Ribulose  (cytosol)
   Genes: KN046818_1_4052

Genes: KN046818_1_519, KN046818_1_4052